One subsystem of Gut microbiome atlas model msp_0101, a genome-scale metabolic model of Bacteroides sp. CAG:875 & sp. 2789STDY5834845 (metagenomic species pangenome msp_0101): 18 reactions.
The model file names no subsystems; reactions are grouped by the subsystem or pathway that their identifiers have in BiGG, VMH, KEGG or MetaCyc, so a group may be only a fragment of its pathway.

reaction | equation | compartment | EC | gene rule | PMID
beta-D-Glucoside glucohydrolase | H2O + CELB -> 2 beta-D-Glucose | cytosol | 3.2.1.21 | - | -
1,4-beta-D-Glucan glucohydrolase | H2O + CELB -> 2 D-Glucose | cytosol | 3.2.1.74, 3.2.1.21 | - | -
Amylomaltase (maltotriose) | Maltose + Amylotriose <-> D-Glucose + Maltotetraose | cytosol | 2.4.1.25 | - | -
Amylomaltase (maltotetraose) | Maltose + Maltotetraose <-> D-Glucose + Maltopentaose | cytosol | 2.4.1.25 | - | -
Amylomaltase (maltopentaose) | Maltose + Maltopentaose <-> D-Glucose + Maltohexaose | cytosol | 2.4.1.25 | - | -
beta-D-Glucose 1-phosphate 1,6-phosphomutase | beta-D-Glucose 1-phosphate <-> beta-D-Glucose 6-phosphate | cytosol | 5.4.2.6 | - | -
Trehalose-6-phosphate phosphohydrolase | H2O + Trehalose 6-phosphate -> Phosphate + H+ + TRHL | cytosol | 3.1.3.12 | - | -
alpha,alpha-Trehalose glucohydrolase | H2O + TRHL -> 2 D-Glucose | cytosol | 3.2.1.28 | - | -
Protein-N(pai)-phosphohistidine:sugar N(pai)-phosphotransferase | H+ + Sucrose + Protein N-pros-phosphohistidine -> 6-Phosphosucrose + Protein histidine | cytosol | 2.7.1.69 | - | -
Dextrin 6-alpha-D-glucanohydrolase | H2O + Starch -> D-Glucose + Amylose | cytosol | 3.2.1.33 | - | -
1,4-alpha-D-Glucan:orthophosphate alpha-D-glucosyltransferase | Phosphate + H+ + Starch <-> Glucose-1-phosphate + Amylose | cytosol | 2.4.1.1 | - | -
ATP:alpha-D-glucose-1-phosphate adenyltransferase | ATP + Glucose-1-phosphate <-> PPi + ADPglucose | cytosol | 2.7.7.27 | - | -
CTP:D-glucose-1-phosphate cytidylyltransferase | CTP + Glucose-1-phosphate <-> PPi + CDP-glucose | cytosol | 2.7.7.33 | - | -
Cyclomaltodextrin dextrin-hydrolase (decyclizing) | H2O + Cyclomaltodextrin -> Maltodextrin | cytosol | 3.2.1.54 | - | -
D-Glucoside glucohydrolase | H2O + D-Glucoside -> D-Glucose + ROH | cytosol | 3.2.1.21 | - | -
1,4-alpha-D-Glucan maltohydrolase | Starch -> 4 D-Glucose + Maltose | cytosol | 3.2.1.2 | - | -
alpha-D-Glucoside glucohydrolase | H2O + Maltose -> 2 D-Glucose | cytosol | 3.2.1.20 | - | -
Protein-N(pai)-phosphohistidine:sugar N(pai)-phosphotransferase | H+ + Maltose + Protein N-pros-phosphohistidine -> maltose-6-phosphate + Protein histidine | cytosol | 2.7.1.69 | - | -

Subsystem: Starch and sucrose metabolism